Pathway: Lipoic acid metabolism - Klebsiella pneumoniae subsp. pneumoniae HS11286
KEGG pathway kpm00785
Organism: Klebsiella pneumoniae subsp. pneumoniae HS11286 (Prokaryotes > Bacteria > Enterobacteria > Klebsiella)
Derived from the reference map by orthology, which does not show that the pathway is active here.
Class: Metabolism > Metabolism of cofactors and vitamins

Pyruvate oxidation, pyruvate => acetyl-CoA (module M00307, complete in this genome)
1. Pyruvate + Thiamin diphosphate => 2-(alpha-Hydroxyethyl)thiamine diphosphate. Pyruvate + Thiamin diphosphate <=> 2-(alpha-Hydroxyethyl)thiamine diphosphate + CO2 (R00014, EC 1.2.4.1). Catalysed by pyruvate dehydrogenase E1 component: KPHS_08380.
2. 2-(alpha-Hydroxyethyl)thiamine diphosphate + Enzyme N6-(lipoyl)lysine <=> [Dihydrolipoyllysine-residue acetyltransferase] S-acetyldihydrolipoyllysine + Thiamin diphosphate (R03270, EC 1.2.4.1). Catalysed by pyruvate dehydrogenase E1 component: KPHS_08380.
3. [Dihydrolipoyllysine-residue acetyltransferase] S-acetyldihydrolipoyllysine => Acetyl-CoA + Enzyme N6-(dihydrolipoyl)lysine. Acetyl-CoA + Enzyme N6-(dihydrolipoyl)lysine <=> CoA + [Dihydrolipoyllysine-residue acetyltransferase] S-acetyldihydrolipoyllysine (R02569, EC 2.3.1.12). Catalysed by pyruvate dehydrogenase E2 component (dihydrolipoyllysine-residue acetyltransferase): KPHS_08390, KPHS_09960.
* Alternative to steps 1-3: Pyruvate => Acetyl-CoA. Pyruvate + CoA + NAD+ <=> Acetyl-CoA + CO2 + NADH + H+ (R00209, EC 1.2.1.104). Catalysed by pyruvate dehydrogenase E1 component: KPHS_08380; dihydrolipoyl dehydrogenase: KPHS_08400, KPHS_09950; pyruvate dehydrogenase E2 component (dihydrolipoyllysine-residue acetyltransferase): KPHS_08390, KPHS_09960. Alternatively: 2 Reduced ferredoxin + Acetyl-CoA + CO2 + 2 H+ <=> 2 Oxidized ferredoxin + Pyruvate + CoA (R01196, EC 1.2.7.1). Catalysed by pyruvate-ferredoxin/flavodoxin oxidoreductase: KPHS_23530. Alternatively: Pyruvate + CoA + Oxidized flavodoxin <=> Acetyl-CoA + CO2 + Reduced flavodoxin (R10866, EC 1.2.8.1). Catalysed by pyruvate-ferredoxin/flavodoxin oxidoreductase: KPHS_23530.
4. Enzyme N6-(dihydrolipoyl)lysine <=> Enzyme N6-(lipoyl)lysine. Enzyme N6-(dihydrolipoyl)lysine + NAD+ <=> Enzyme N6-(lipoyl)lysine + NADH + H+ (R07618, EC 1.8.1.4). Catalysed by dihydrolipoyl dehydrogenase: KPHS_08400, KPHS_09950.

Lipoic acid biosynthesis, plants and bacteria, octanoyl-ACP => dihydrolipoyl-E2/H (module M00881, complete in this genome)
1. Octanoyl-[acp] => [Lipoyl-carrier protein E2]-N6-octanoyl-L-lysine. Octanoyl-[acp] + Lipoyl-carrier protein E2 <=> [Lipoyl-carrier protein E2]-N6-octanoyl-L-lysine + Acyl-carrier protein (R12427, EC 2.3.1.181). Catalysed by lipoyl(octanoyl) transferase: KPHS_15010.
2. [Lipoyl-carrier protein E2]-N6-octanoyl-L-lysine => Enzyme N6-(dihydrolipoyl)lysine. [Lipoyl-carrier protein E2]-N6-octanoyl-L-lysine + [Fe-S] cluster scaffold protein carrying a [4Fe-4S]2+ cluster + 2 S-Adenosyl-L-methionine + 2 Reduced [2Fe-2S] ferredoxin + 8 H+ <=> Enzyme N6-(dihydrolipoyl)lysine + [Fe-S] cluster scaffold protein + 2 Hydrogen sulfide + 4 Fe2+ + 2 L-Methionine + 2 5'-Deoxyadenosine + 2 Oxidized [2Fe-2S] ferredoxin (R12423, EC 2.8.1.8). Catalysed by lipoyl synthase: KPHS_14990.
3. From the substrate of step 1: Octanoyl-[acp] => [Glycine cleavage system H]-N6-octanoyl-L-lysine. Octanoyl-[acp] + Glycine cleavage system H <=> [Glycine cleavage system H]-N6-octanoyl-L-lysine + Acyl-carrier protein (R12428, EC 2.3.1.181). Catalysed by lipoyl(octanoyl) transferase: KPHS_15010.
4. [Glycine cleavage system H]-N6-octanoyl-L-lysine => Dihydrolipoylprotein. [Glycine cleavage system H]-N6-octanoyl-L-lysine + [Fe-S] cluster scaffold protein carrying a [4Fe-4S]2+ cluster + 2 S-Adenosyl-L-methionine + 2 Reduced [2Fe-2S] ferredoxin + 8 H+ <=> Dihydrolipoylprotein + [Fe-S] cluster scaffold protein + 2 Hydrogen sulfide + 4 Fe2+ + 2 L-Methionine + 2 5'-Deoxyadenosine + 2 Oxidized [2Fe-2S] ferredoxin (R12424, EC 2.8.1.8). Catalysed by lipoyl synthase: KPHS_14990.

Glycine cleavage system (module M00621, complete in this genome)
1. Glycine + Lipoylprotein <=> [Protein]-S8-aminomethyldihydrolipoyllysine + CO2 (R03425, EC 1.4.4.2). Catalysed by glycine cleavage system P protein (glycine dehydrogenase): KPHS_44040.
2. [Protein]-S8-aminomethyldihydrolipoyllysine + Tetrahydrofolate <=> Dihydrolipoylprotein + 5,10-Methylenetetrahydrofolate + Ammonia (R04125, EC 2.1.2.10). Catalysed by glycine cleavage system T protein (aminomethyltransferase): KPHS_44060.
3. Dihydrolipoylprotein <=> Lipoylprotein. Dihydrolipoylprotein + NAD+ <=> Lipoylprotein + NADH + H+ (R03815, EC 1.8.1.4). Catalysed by dihydrolipoyl dehydrogenase: KPHS_08400, KPHS_09950.
4. From the substrate of step 2: Glycine + Tetrahydrofolate => Ammonia + 5,10-Methylenetetrahydrofolate. Glycine + Tetrahydrofolate + NAD+ <=> 5,10-Methylenetetrahydrofolate + Ammonia + CO2 + NADH + H+ (R01221, EC 1.4.1.27). Catalysed by glycine cleavage system P protein (glycine dehydrogenase): KPHS_44040; dihydrolipoyl dehydrogenase: KPHS_08400, KPHS_09950; glycine cleavage system T protein (aminomethyltransferase): KPHS_44060; glycine cleavage system H protein: KPHS_44050.

Further reactions
* 2-Oxoglutarate + Thiamin diphosphate => 3-Carboxy-1-hydroxypropyl-ThPP. 2-Oxoglutarate + Thiamin diphosphate <=> 3-Carboxy-1-hydroxypropyl-ThPP + CO2 (R00621, EC 1.2.4.2). Catalysed by 2-oxoglutarate dehydrogenase E1 component: KPHS_15690.
* 3-Carboxy-1-hydroxypropyl-ThPP + Enzyme N6-(lipoyl)lysine <=> [Dihydrolipoyllysine-residue succinyltransferase] S-succinyldihydrolipoyllysine + Thiamin diphosphate (R03316, EC 1.2.4.2). Catalysed by 2-oxoglutarate dehydrogenase E1 component: KPHS_15690.
* [Dihydrolipoyllysine-residue succinyltransferase] S-glutaryldihydrolipoyllysine => Enzyme N6-(dihydrolipoyl)lysine + Glutaryl-CoA. Glutaryl-CoA + Enzyme N6-(dihydrolipoyl)lysine <=> CoA + [Dihydrolipoyllysine-residue succinyltransferase] S-glutaryldihydrolipoyllysine (R02571, EC 2.3.1.61). Catalysed by 2-oxoglutarate dehydrogenase E2 component (dihydrolipoamide succinyltransferase): KPHS_15700.
* [Dihydrolipoyllysine-residue succinyltransferase] S-succinyldihydrolipoyllysine => Succinyl-CoA + Enzyme N6-(dihydrolipoyl)lysine. Succinyl-CoA + Enzyme N6-(dihydrolipoyl)lysine <=> CoA + [Dihydrolipoyllysine-residue succinyltransferase] S-succinyldihydrolipoyllysine (R02570, EC 2.3.1.61). Catalysed by 2-oxoglutarate dehydrogenase E2 component (dihydrolipoamide succinyltransferase): KPHS_15700.
* (R)-Lipoate => Lipoyl-AMP. ATP + (R)-Lipoate <=> Diphosphate + Lipoyl-AMP (R07770, EC 6.3.1.20). Catalysed by lipoate---protein ligase: KPHS_06940.
* Octanoic acid => [Lipoyl-carrier protein E2]-N6-octanoyl-L-lysine. ATP + Octanoic acid + Lipoyl-carrier protein E2 <=> [Lipoyl-carrier protein E2]-N6-octanoyl-L-lysine + AMP + Diphosphate (R12429, EC 6.3.1.20). Catalysed by lipoate---protein ligase: KPHS_06940.
* (R)-Lipoate => Lipoylprotein. ATP + (R)-Lipoate + Glycine cleavage system H <=> Lipoylprotein + AMP + Diphosphate (R12433, EC 6.3.1.20). Catalysed by lipoate---protein ligase: KPHS_06940.
* Dihydrolipoate => Dihydrolipoyl-AMP. ATP + Dihydrolipoate <=> Dihydrolipoyl-AMP + Diphosphate (R12434). Catalysed by lipoate---protein ligase: KPHS_06940.
* (R)-Lipoate => Enzyme N6-(lipoyl)lysine. ATP + (R)-Lipoate + Lipoyl-carrier protein E2 <=> Enzyme N6-(lipoyl)lysine + AMP + Diphosphate (R12449, EC 6.3.1.20). Catalysed by lipoate---protein ligase: KPHS_06940.

Modules complete in this genome
* Glycine cleavage system (M00621)
* Pyruvate oxidation, pyruvate => acetyl-CoA (M00307)
* Lipoic acid biosynthesis, plants and bacteria, octanoyl-ACP => dihydrolipoyl-E2/H (M00881)
